TBhypo3765 (celawson87/reverseEcology): Histidine metabolism
Organism: an organism or community that the file does not name
11 reactions and 12 genes.
The model file names no subsystems; reactions are grouped by the subsystem or pathway that their identifiers have in BiGG, VMH, KEGG or MetaCyc, so a group may be only a fragment of its pathway.

1. L-Histidinol-phosphate phosphohydrolase, EC 3.1.3.15
   H2O + L-histidinol-phosphate => Phosphate + H+ + L-Histidinol  (cytosol)
   Genes: TBhypo3765_CDS_1982

2. L-Histidinol:NAD+ oxidoreductase, EC 1.1.1.23
   NAD + L-Histidinol <=> NADH + H+ + L-Histidinal  (cytosol)
   Genes: TBhypo3765_CDS_1619

3. L-Histidinal:NAD+ oxidoreductase, EC 1.1.1.23
   H2O + NAD + L-Histidinal => NADH + 2 H+ + L-Histidine  (cytosol)
   Genes: TBhypo3765_CDS_1619

4. Imidazole acetaldehyde:NAD+ oxidoreductase, EC 1.2.1.3
   H2O + NAD + Imidazole acetaldehyde => NADH + 2 H+ + 4-Imidazoleacetate  (cytosol)
   Genes: TBhypo3765_CDS_2127 or TBhypo3765_CDS_2694 or TBhypo3765_CDS_2533

5. 5-Amino-2-oxopentanoate:2-oxoglutarate aminotransferase, EC 2.6.1.9
   2-Oxoglutarate + L-histidinol-phosphate <=> L-Glutamate + imidazole acetol-phosphate  (cytosol)
   Genes: TBhypo3765_CDS_1620 and unknown gene

6. 1-(5-Phospho-D-ribosyl)-ATP:pyrophosphate phosphoribosyl-transferase, EC 2.4.2.17
   ATP + PRPP => PPi + Phosphoribosyl-ATP  (cytosol)
   Genes: TBhypo3765_CDS_1592

7. Phosphoribosyl-ATP pyrophosphohydrolase, EC 3.6.1.31
   H2O + Phosphoribosyl-ATP => PPi + Phosphoribosyl-AMP  (cytosol)
   Genes: TBhypo3765_CDS_1626 and TBhypo3765_CDS_1626

8. 1-(5-phospho-D-ribosyl)-AMP 1,6-hydrolase, EC 3.5.4.19
   H2O + Phosphoribosyl-AMP <=> phosphoribosylformiminoaicar-phosphate  (cytosol)
   Genes: TBhypo3765_CDS_1626 and TBhypo3765_CDS_1626

9. N-(5'-Phospho-D-ribosylformimino)-5-amino-1-, EC 5.3.1.16
   phosphoribosylformiminoaicar-phosphate <=> phosphoribulosylformimino-AICAR-phosphate  (cytosol)
   Genes: TBhypo3765_CDS_1623

10. Imidazole-glycerol-3-phosphate synthase, EC 2.4.2.-, 4.1.3.-, 4.3.2.10
   L-Glutamine + phosphoribulosylformimino-AICAR-phosphate => L-Glutamate + H+ + D-erythro-imidazol-glycerol-phosphate + AICAR  (cytosol)
   Genes: TBhypo3765_CDS_1624 and TBhypo3765_CDS_1622

11. D-erythro-1-(Imidazol-4-yl)glycerol 3-phosphate hydro-lyase, EC 4.2.1.19
   D-erythro-imidazol-glycerol-phosphate => H2O + imidazole acetol-phosphate  (cytosol)
   Genes: TBhypo3765_CDS_1621